Fatty acid biosynthesis in Lactobacillus delbrueckii subsp. delbrueckii
Subsystem of Lactobacillus delbrueckii subsp. delbrueckii strain KCTC 13731 (Tjmoutinho/Lactobacillus), a genome-scale metabolic model of Lactobacillus delbrueckii subsp. delbrueckii. It holds 18 reactions and 4 genes.
The model file names no subsystems; reactions are grouped by the subsystem or pathway that their identifiers have in BiGG, VMH, KEGG or MetaCyc, so a group may be only a fragment of its pathway.

1. Dodecanoyl-[acyl-carrier protein]:malonyl-CoA C-acyltransferase(decarboxylating, oxoacyl- and enoyl-reducing) (rxn05324_c), EC 1.3.1.9, 2.3.1.86
   NADH + 2 H+ + (2E)-Dodecenoyl-[acp] => NAD + Dodecanoyl-ACP  (cytosol)
   Genes: 83684_._5_._peg_._836

2. dodecanoyl-[acyl-carrier-protein]:malonyl-[acyl-carrier-protein] C-acyltransferase (decarboxylating) (rxn05345_c), EC 2.3.1.179, 2.3.1.180, 2.3.1.41
   Dodecanoyl-ACP + Malonyl-acyl-carrierprotein- => CO2 + 3-oxotetradecanoyl-acp + ACP  (cytosol)
   Genes: 83684_._5_._peg_._826 and 83684_._5_._peg_._830

3. [Acyl-carrier-protein] acetyltransferase (rxn05458_c)
   CoA + H+ + hexadecanoyl-acp <=> Palmitoyl-CoA + ACP  (cytosol)
   Genes: 83684_._5_._peg_._828

4. Malonyl-CoA:[acyl-carrier-protein] S-malonyltransferase (rxn05465_c), EC 2.3.1.39, 2.3.1.85, 2.3.1.86
   H+ + Malonyl-CoA + ACP <=> CoA + Malonyl-acyl-carrierprotein-  (cytosol)
   Genes: 83684_._5_._peg_._828

5. butyryl-[acyl-carrier protein]:malonyl-[acyl-carrier-protein] C-acyltransferase (decarboxylating) (rxn05346_c), EC 2.3.1.179, 2.3.1.180, 2.3.1.41
   Butyryl-ACP + Malonyl-acyl-carrierprotein- => CO2 + 3-Oxohexanoyl-[acp] + ACP  (cytosol)
   Genes: 83684_._5_._peg_._826 and 83684_._5_._peg_._830

6. acetyl-CoA:[acyl-carrier-protein] S-acetyltransferase (rxn05349_c), EC 2.3.1.179, 2.3.1.180, 2.3.1.38
   Acetyl-CoA + ACP <=> CoA + Acetyl-ACP  (cytosol)
   Genes: 83684_._5_._peg_._826 and 83684_._5_._peg_._830

7. Acyl-[acyl-carrier-protein]:malonyl-[acyl-carrier-protein] C-acyltransferase (decarboxylating) (rxn05347_c), EC 2.3.1.179, 2.3.1.180, 2.3.1.41
   Malonyl-acyl-carrierprotein- + Acetyl-ACP => CO2 + Acetoacetyl-ACP + ACP  (cytosol)
   Genes: 83684_._5_._peg_._826 and 83684_._5_._peg_._830

8. hexanoyl-[acyl-carrier protein]:malonyl-[acyl-carrier-protein] C-acyltransferase (decarboxylating) (rxn05350_c), EC 2.3.1.179, 2.3.1.180, 2.3.1.41
   H+ + Hexanoyl-ACP + Malonyl-acyl-carrierprotein- => CO2 + 3-oxooctanoyl-acp + ACP  (cytosol)
   Genes: 83684_._5_._peg_._826 and 83684_._5_._peg_._830

9. Decanoyl-[acyl-carrier protein]:malonyl-[acyl-carrier-protein] C-acyltransferase (decarboxylating) (rxn05348_c), EC 2.3.1.179, 2.3.1.180, 2.3.1.41
   Decanoyl-ACP + Malonyl-acyl-carrierprotein- => CO2 + 3-oxododecanoyl-acp + ACP  (cytosol)
   Genes: 83684_._5_._peg_._826 and 83684_._5_._peg_._830

10. Tetradecanoyl-[acyl-carrier protein]:malonyl-[acyl-carrier-protein] C-acyltransferase (decarboxylating) (rxn05344_c), EC 2.3.1.179, 2.3.1.180, 2.3.1.41
   Myristoyl-ACP + Malonyl-acyl-carrierprotein- => CO2 + 3-oxohexadecanoyl-acp + ACP  (cytosol)
   Genes: 83684_._5_._peg_._826 and 83684_._5_._peg_._830

11. Octanoyl-[acyl-carrier protein]:malonyl-[acyl-carrier-protein] C-acyltransferase (decarboxylating) (rxn05343_c), EC 2.3.1.179, 2.3.1.180, 2.3.1.41
   Octanoyl-ACP + Malonyl-acyl-carrierprotein- => CO2 + 3-oxodecanoyl-acp + ACP  (cytosol)
   Genes: 83684_._5_._peg_._826 and 83684_._5_._peg_._830

12. Decanoyl-[acyl-carrier protein]:malonyl-CoA C-acyltransferase(decarboxylating, oxoacyl- and enoyl-reducing) (rxn05327_c), EC 1.3.1.9, 2.3.1.86
   NADH + 2 H+ + (2E)-Decenoyl-[acp] => NAD + Decanoyl-ACP  (cytosol)
   Genes: 83684_._5_._peg_._836

13. Butyryl-[acyl-carrier protein]:malonyl-CoA C-acyltransferase(decarboxylating, oxoacyl- and enoyl-reducing) (rxn05322_c), EC 1.3.1.9, 2.3.1.86
   NADH + 2 H+ + But-2-enoyl-[acyl-carrier protein] => NAD + Butyryl-ACP  (cytosol)
   Genes: 83684_._5_._peg_._836

14. rxn07579 (rxn07579_c), EC 1.3.1.-, 1.3.1.9
   NADH + H+ + (2E)-Octadecenoyl-[acp] <=> NAD + Stearoyl-[acyl-carrier protein]  (cytosol)
   Genes: 83684_._5_._peg_._836

15. Octanoyl-[acyl-carrier protein]:malonyl-CoA C-acyltransferase(decarboxylating, oxoacyl- and enoyl-reducing) (rxn05325_c), EC 1.3.1.9, 2.3.1.86
   NADH + H+ + (2E)-Octenoyl-[acp] => NAD + Octanoyl-ACP  (cytosol)
   Genes: 83684_._5_._peg_._836

16. Hexadecanoyl-[acyl-carrier protein]:malonyl-CoA C-acyltransferase(decarboxylating, oxoacyl- and enoyl-reducing) (rxn05328_c), EC 1.3.1.9, 2.3.1.86
   NADH + H+ + (2E)-Hexadecenoyl-[acp] => NAD + hexadecanoyl-acp  (cytosol)
   Genes: 83684_._5_._peg_._836

17. Tetradecanoyl-[acyl-carrier protein]:malonyl-CoA C-acyltransferase(decarboxylating, oxoacyl- and enoyl-reducing) (rxn05323_c), EC 1.3.1.9, 2.3.1.86
   NADH + 2 H+ + (2E)-Tetradecenoyl-[acp] => NAD + Myristoyl-ACP  (cytosol)
   Genes: 83684_._5_._peg_._836

18. Hexanoyl-[acyl-carrier protein]:malonyl-CoA C-acyltransferase(decarboxylating, oxoacyl- and enoyl-reducing) (rxn05326_c), EC 1.3.1.9, 2.3.1.86
   NADH + H+ + (2E)-Hexenoyl-[acp] => NAD + Hexanoyl-ACP  (cytosol)
   Genes: 83684_._5_._peg_._836